One subsystem of MGYG000315127.gff (ParkinsonLab/ChickenGIT_modeling), a genome-scale metabolic model of an organism or community that the file does not name: 3 reactions and 1 gene.

- H+ + NADH + Maleylacetate → NAD + 3-Oxoadipate in the cytosol. 3-oxoadipate:NAD+ oxidoreductase (EC 1.3.1.32), encoded by MGYG000315127_13_36934_38349. KEGG R02988; MetaNetX MNXR107871.
- H+ + NADPH + Maleylacetate → NADP + 3-Oxoadipate in the cytosol. 3-oxoadipate:NADP+ oxidoreductase (EC 1.3.1.32), encoded by MGYG000315127_13_36934_38349. KEGG R02989; MetaNetX MNXR107872.
- H+ + NADH + 5-Methylmaleylacetate → NAD + 2-Methyl-3-oxoadipate in the cytosol. maleylacetate reductase (EC 1.3.1.32), encoded by MGYG000315127_13_36934_38349.

Subsystem: 2,4,6-trichlorophenol degradation